Threonine and Lysine Metabolism in Rhizobium rhizosphaerae MH17
Subsystem of EMBL GEMs Rhizobium rhizosphaerae MH17, a genome-scale metabolic model of Rhizobium rhizosphaerae MH17. It holds 13 reactions and 16 genes.
The model file names no subsystems; reactions are grouped by the subsystem or pathway that their identifiers have in BiGG, VMH, KEGG or MetaCyc, so a group may be only a fragment of its pathway.

reaction | equation | compartment | EC | gene rule | PMID
ASPK: Aspartate kinase | L-Aspartate + ATP <-> 4-Phospho-L-aspartate + ADP | cytosol | 2.7.2.4 | WP_075636379.1 | -
ASAD: Aspartate-semialdehyde dehydrogenase | L-Aspartate 4-semialdehyde + NADP+ + Phosphate <-> 4-Phospho-L-aspartate + H+ + NADPH | cytosol | 1.2.1.11 | WP_075635940.1 | -
ATHRDHr: L-allo-threonine dehydrogenase | L-Allo-threonine + NADP+ <-> L-2-Amino-3-oxobutanoate + H+ + NADPH | cytosol | 1.1.1.381 | WP_075632913.1 or WP_075632914.1 | -
HSDy: Homoserine dehydrogenase (NADPH) | L-Homoserine + NADP+ <-> L-Aspartate 4-semialdehyde + H+ + NADPH | cytosol | 1.1.1.3 | WP_075634788.1 | -
DHDPS: Dihydrodipicolinate synthase | L-Aspartate 4-semialdehyde + Pyruvate -> 2,3-Dihydrodipicolinate + H+ + 2 H2O | cytosol | - | WP_075634466.1 or WP_075636316.1 | -
DHDPRy: Dihydrodipicolinate reductase (NADPH) | 2,3-Dihydrodipicolinate + H+ + NADPH -> NADP+ + 2,3,4,5-Tetrahydrodipicolinate | cytosol | 1.3.1.26 | WP_075637204.1 | -
THDPS: Tetrahydrodipicolinate succinylase | H2O + Succinyl-CoA + 2,3,4,5-Tetrahydrodipicolinate -> CoA + N-Succinyl-2-L-amino-6-oxoheptanedioate | cytosol | 2.3.1.117 | WP_075636586.1 | -
SDPTA: Succinyldiaminopimelate transaminase | 2-Oxoglutarate + N-Succinyl-LL-2,6-diaminoheptanedioate <-> L-Glutamate + N-Succinyl-2-L-amino-6-oxoheptanedioate | cytosol | 2.6.1.17 | WP_075636179.1 or WP_075636500.1 | -
HSK: Homoserine kinase | ATP + L-Homoserine -> ADP + H+ + O-Phospho-L-homoserine | cytosol | 2.7.1.39 | WP_075635634.1 | -
THRS: Threonine synthase | H2O + O-Phospho-L-homoserine -> Phosphate + L-Threonine | cytosol | 4.2.3.1 | WP_075635625.1 | -
SDPDS: Succinyl-diaminopimelate desuccinylase | H2O + N-Succinyl-LL-2,6-diaminoheptanedioate -> LL-2,6-Diaminoheptanedioate + Succinate | cytosol | 3.5.1.18 | WP_075636588.1 | -
DAPE: Diaminopimelate epimerase | LL-2,6-Diaminoheptanedioate <-> Meso-2,6-Diaminoheptanedioate | cytosol | 5.1.1.7 | WP_075634176.1 | -
DAPDC: Diaminopimelate decarboxylase | Meso-2,6-Diaminoheptanedioate + H+ -> CO2 + L-Lysine | cytosol | 4.1.1.20 | WP_075636349.1 | -